Nitrogen cycle - Clostridium beijerinckii NCIMB 8052
KEGG pathway cbe01310
Organism: Clostridium beijerinckii NCIMB 8052 (Prokaryotes > Bacteria > Clostridia > Clostridium)
Derived from the reference map by orthology, which does not show that the pathway is active here.
Class: Pathway map

Reactions:
* Nitrogen => Ammonia. 16 ATP + Nitrogen + 8 Reduced ferredoxin + 8 H+ + 16 H2O <=> 16 Orthophosphate + 16 ADP + 8 Oxidized ferredoxin + 2 Ammonia + Hydrogen (R05185, EC 1.18.6.1). Catalysed by nitrogenase molybdenum-iron protein alpha chain: Cbei_0612, Cbei_0620, Cbei_0631, Cbei_2002; nitrogenase iron protein NifH: Cbei_0623, Cbei_1999; nitrogenase molybdenum-iron protein beta chain: Cbei_0613, Cbei_0621, Cbei_0632, Cbei_2003.
* Nitrite => Ammonia. Ammonia + 2 H2O + 6 Oxidized ferredoxin <=> Nitrite + 6 Reduced ferredoxin + 6 H+ (R00790, EC 1.7.7.1). Catalysed by ferredoxin-nitrite reductase: Cbei_0832, Cbei_3024.

Modules complete in this genome:
* Nitrogen fixation, nitrogen => ammonia (M00175)
